Lysine biosynthesis in an organism or community that the file does not name
Subsystem of GCF_902374605.1 (pascalaldo/bigg_models_data), a genome-scale metabolic model of an organism or community that the file does not name. It holds 4 reactions and 3 genes.
The model file names no subsystems; reactions are grouped by the subsystem or pathway that their identifiers have in BiGG, VMH, KEGG or MetaCyc, so a group may be only a fragment of its pathway.

1. Dihydrodipicolinate reductase (NADH) reversible (DHDPRx_r), EC 1.3.1.26
   2,3-Dihydrodipicolinate + H+ + NADH => NAD+ + 2,3,4,5-Tetrahydrodipicolinate  (cytosol)
   Genes: CLOINNGCF_902374605_14710

2. L-2,3,4,5-tetrahydrodipicolinate N2-acetyltransferase (THPAT), EC 2.3.1.-, 2.3.1.89
   Acetyl-CoA + H2O + 2,3,4,5-Tetrahydrodipicolinate <=> CoA + N-Acetyl-L-2-amino-6-oxopimelate  (cytosol)
   Genes: CLOINNGCF_902374605_14705

3. E N-acetyl-L,L-diaminopimelate aminotransferase (ADAPAT), EC 2.6.1.-
   L-Glutamate + N-Acetyl-L-2-amino-6-oxopimelate <=> 2-Oxoglutarate + N6-Acetyl-LL-2,6-diaminoheptanedioate  (cytosol)

4. N-acetyl-L,L-diaminopimelate deacetylase (DAPDA), EC 3.5.1.47
   H2O + N6-Acetyl-LL-2,6-diaminoheptanedioate <=> LL-2,6-Diaminoheptanedioate + Acetate  (cytosol)
   Genes: CLOINNGCF_902374605_14735